Nitrogen metabolism - Salmonella enterica subsp. enterica serovar Tennessee
KEGG pathway senc00910
Organism: Salmonella enterica subsp. enterica serovar Tennessee (Prokaryotes > Bacteria > Enterobacteria > Salmonella)
The steps and any description are KEGG's general ones. This genome's genes are matched to them by orthology.
Class: Metabolism > Energy metabolism

[Dissimilatory nitrate reduction, nitrate => ammonia (module M00530, complete in this genome)]
1. Nitrate => Nitrite. Nitrite + Acceptor + H2O <=> Nitrate + Reduced acceptor (R00798, EC 1.7.99.-). Catalysed by nitrate reductase / nitrite oxidoreductase, alpha subunit: narZ (SEET0819_14580), narZ (SEET0819_15565); nitrate reductase / nitrite oxidoreductase, beta subunit: narH (SEET0819_14585), narH (SEET0819_15560); nitrate reductase gamma subunit: narI (SEET0819_14595), narI (SEET0819_15550); nitrate reductase (cytochrome): SEET0819_18405; nitrate reductase (cytochrome), electron transfer subunit: napB (SEET0819_18390). Alternatively: Nitrate + Hydroquinone <=> Nitrite + Quinone + H2O (R09497, EC 1.7.5.1). Catalysed by nitrate reductase / nitrite oxidoreductase, alpha subunit: narZ; nitrate reductase / nitrite oxidoreductase, beta subunit: narH; nitrate reductase gamma subunit: narI. Alternatively: 2 Ferrocytochrome + Nitrate <=> 2 Ferricytochrome + Nitrite + H2O (R03071, EC 1.9.6.1). Catalysed by nitrate reductase (cytochrome): SEET0819_18405.
2. Nitrite => Ammonia. Ammonia + 3 NAD+ + 2 H2O <=> Nitrite + 3 NADH + 3 H+ (R00787, EC 1.7.1.15). Catalysed by nitrite reductase (NADH) large subunit: SEET0819_00970; nitrite reductase (NADH) small subunit: nirD (SEET0819_00975). Alternatively: Ammonia + 2 H2O + 6 Ferricytochrome c <=> Nitrite + 6 Ferrocytochrome c + 6 H+ (R05712, EC 1.7.2.2). Catalysed by nitrite reductase (cytochrome c-552): nrfA (SEET0819_05200).

[Further reactions]
  Carbamoyl phosphate => Carbamate. ATP + Carbamate <=> ADP + Carbamoyl phosphate (R01395, EC 2.7.2.2). Catalysed by carbamate kinase: SEET0819_06200, SEET0819_09615.
  Ammonia => L-Glutamine. ATP + L-Glutamate + Ammonia <=> ADP + Orthophosphate + L-Glutamine (R00253, EC 6.3.1.2). Catalysed by glutamine synthetase: glnA (SEET0819_03865).
  L-Glutamate <=> Ammonia. L-Glutamate + NAD+ + H2O <=> 2-Oxoglutarate + Ammonia + NADH + H+ (R00243, EC 1.4.1.3). Catalysed by glutamate dehydrogenase (NAD(P)+): SEET0819_15725.
  L-Glutamate <=> Ammonia. L-Glutamate + NADP+ + H2O <=> 2-Oxoglutarate + Ammonia + NADPH + H+ (R00248, EC 1.4.1.13, 1.4.1.3, 1.4.1.4). Catalysed by glutamate dehydrogenase (NAD(P)+): SEET0819_15725; glutamate dehydrogenase (NADP+): SEET0819_13145; glutamate synthase (NADPH) large chain: gltB (SEET0819_00260); glutamate synthase (NADPH) small chain: SEET0819_00265.
  L-Glutamine => L-Glutamate. 2 L-Glutamate + NADP+ <=> L-Glutamine + 2-Oxoglutarate + NADPH + H+ (R00114, EC 1.4.1.13). Catalysed by glutamate synthase (NADPH) large chain: gltB; glutamate synthase (NADPH) small chain: SEET0819_00265.
  CO2 => HCO3-. HCO3- + H+ <=> CO2 + H2O (R10092, EC 4.2.1.1). Catalysed by carbonic anhydrase: SEET0819_07750.
  Hydroxylamine => Ammonia. Ammonia + NAD+ + H2O <=> Hydroxylamine + NADH + H+ (R00143, EC 1.7.99.1). Catalysed by hydroxylamine reductase: SEET0819_11620.

[Other genes on the map]
  SEET0819_14575: nitrate/nitrite transporter NarK [K02575]
  SEET0819_15570: nitrate/nitrite transporter NarK [K02575]

[Modules complete in this genome]
  Dissimilatory nitrate reduction, nitrate => ammonia (M00530)
